# Fatty acid biosynthesis - Pseudoalteromonas sp. JSTW
KEGG pathway psjs00061
Organism: Pseudoalteromonas sp. JSTW (Prokaryotes > Bacteria > other Gammaproteobacteria > Pseudoalteromonas)
Projected from a reference pathway through KEGG orthologs, so not all of it need apply to this organism.
Only part of this genome's gene assignments is listed here.
Class: Metabolism > Lipid metabolism

Fatty acid biosynthesis, elongation (module M00083, complete in this genome)
Step 1: Acetyl-[acyl-carrier protein] + Malonyl-[acyl-carrier protein] => Acetoacetyl-[acp]. Acetyl-[acyl-carrier protein] + Malonyl-[acyl-carrier protein] <=> Acetoacetyl-[acp] + CO2 + Acyl-carrier protein (R04355, EC 2.3.1.179). Catalysed by 3-oxoacyl-[acyl-carrier-protein] synthase II: fabF (GZH31_09080).
Step 2: Acetoacetyl-[acp] <=> (3R)-3-Hydroxybutanoyl-[acyl-carrier protein]. Reaction R04533.
Step 3: (3R)-3-Hydroxybutanoyl-[acyl-carrier protein] <=> But-2-enoyl-[acyl-carrier protein]. (3R)-3-Hydroxybutanoyl-[acyl-carrier protein] <=> But-2-enoyl-[acyl-carrier protein] + H2O (R04428, EC 4.2.1.59). Catalysed by 3-hydroxyacyl-[acyl-carrier protein] dehydratase / trans-2-decenoyl-[acyl-carrier protein] isomerase: fabA (GZH31_07985); 3-hydroxyacyl-[acyl-carrier-protein] dehydratase: fabZ (GZH31_05425).
Step 4: But-2-enoyl-[acyl-carrier protein] <=> Butyryl-[acp]. Butyryl-[acp] + NAD+ <=> But-2-enoyl-[acyl-carrier protein] + NADH + H+ (R04429, EC 1.3.1.9). Catalysed by enoyl-[acyl-carrier protein] reductase / trans-2-enoyl-CoA reductase (NAD+): GZH31_12170.
Step 5: Butyryl-[acp] + Malonyl-[acyl-carrier protein] => 3-Oxohexanoyl-[acp]. Butyryl-[acp] + Malonyl-[acyl-carrier protein] <=> 3-Oxohexanoyl-[acp] + CO2 + Acyl-carrier protein (R04952, EC 2.3.1.179). Catalysed by 3-oxoacyl-[acyl-carrier-protein] synthase II: fabF.
Step 6: 3-Oxohexanoyl-[acp] <=> (3R)-3-Hydroxyhexanoyl-[acyl-carrier protein]. Reaction R04953.
Step 7: (3R)-3-Hydroxyhexanoyl-[acyl-carrier protein] <=> trans-Hex-2-enoyl-[acp]. (3R)-3-Hydroxyhexanoyl-[acyl-carrier protein] <=> trans-Hex-2-enoyl-[acp] + H2O (R04954, EC 4.2.1.59). Catalysed by 3-hydroxyacyl-[acyl-carrier protein] dehydratase / trans-2-decenoyl-[acyl-carrier protein] isomerase: fabA; 3-hydroxyacyl-[acyl-carrier-protein] dehydratase: fabZ.
Step 8: trans-Hex-2-enoyl-[acp] <=> Hexanoyl-[acp]. Hexanoyl-[acp] + NAD+ <=> trans-Hex-2-enoyl-[acp] + NADH + H+ (R04955, EC 1.3.1.9). Catalysed by enoyl-[acyl-carrier protein] reductase / trans-2-enoyl-CoA reductase (NAD+): GZH31_12170.
Step 9: Hexanoyl-[acp] + Malonyl-[acyl-carrier protein] => 3-Oxooctanoyl-[acp]. Hexanoyl-[acp] + Malonyl-[acyl-carrier protein] <=> 3-Oxooctanoyl-[acp] + CO2 + Acyl-carrier protein (R04957, EC 2.3.1.179). Catalysed by 3-oxoacyl-[acyl-carrier-protein] synthase II: fabF.
Step 10: 3-Oxooctanoyl-[acp] <=> (3R)-3-Hydroxyoctanoyl-[acyl-carrier protein]. Reaction R04536.
Step 11: (3R)-3-Hydroxyoctanoyl-[acyl-carrier protein] <=> trans-Oct-2-enoyl-[acp]. (3R)-3-Hydroxyoctanoyl-[acyl-carrier protein] <=> trans-Oct-2-enoyl-[acp] + H2O (R04537, EC 4.2.1.59). Catalysed by 3-hydroxyacyl-[acyl-carrier protein] dehydratase / trans-2-decenoyl-[acyl-carrier protein] isomerase: fabA; 3-hydroxyacyl-[acyl-carrier-protein] dehydratase: fabZ.
Step 12: trans-Oct-2-enoyl-[acp] <=> Octanoyl-[acp]. Octanoyl-[acp] + NAD+ <=> trans-Oct-2-enoyl-[acp] + NADH + H+ (R04958, EC 1.3.1.9). Catalysed by enoyl-[acyl-carrier protein] reductase / trans-2-enoyl-CoA reductase (NAD+): GZH31_12170.
Step 13: Octanoyl-[acp] + Malonyl-[acyl-carrier protein] => 3-Oxodecanoyl-[acp]. Octanoyl-[acp] + Malonyl-[acyl-carrier protein] <=> 3-Oxodecanoyl-[acp] + CO2 + Acyl-carrier protein (R04960, EC 2.3.1.179). Catalysed by 3-oxoacyl-[acyl-carrier-protein] synthase II: fabF.
Step 14: 3-Oxodecanoyl-[acp] <=> (3R)-3-Hydroxydecanoyl-[acyl-carrier protein]. Reaction R04534.
Step 15: (3R)-3-Hydroxydecanoyl-[acyl-carrier protein] <=> trans-Dec-2-enoyl-[acp]. (3R)-3-Hydroxydecanoyl-[acyl-carrier protein] <=> trans-Dec-2-enoyl-[acp] + H2O (R04535, EC 4.2.1.59). Catalysed by 3-hydroxyacyl-[acyl-carrier protein] dehydratase / trans-2-decenoyl-[acyl-carrier protein] isomerase: fabA; 3-hydroxyacyl-[acyl-carrier-protein] dehydratase: fabZ.
Step 16: trans-Dec-2-enoyl-[acp] <=> Decanoyl-[acp]. Decanoyl-[acp] + NAD+ <=> trans-Dec-2-enoyl-[acp] + NADH + H+ (R04961, EC 1.3.1.9). Catalysed by enoyl-[acyl-carrier protein] reductase / trans-2-enoyl-CoA reductase (NAD+): GZH31_12170.
Step 17: Decanoyl-[acp] + Malonyl-[acyl-carrier protein] => 3-Oxododecanoyl-[acp]. Decanoyl-[acp] + Malonyl-[acyl-carrier protein] <=> 3-Oxododecanoyl-[acp] + CO2 + Acyl-carrier protein (R04963, EC 2.3.1.179). Catalysed by 3-oxoacyl-[acyl-carrier-protein] synthase II: fabF.
Step 18: 3-Oxododecanoyl-[acp] <=> (3R)-3-Hydroxydodecanoyl-[acyl-carrier protein]. Reaction R04964.
Step 19: (3R)-3-Hydroxydodecanoyl-[acyl-carrier protein] <=> trans-Dodec-2-enoyl-[acp]. (3R)-3-Hydroxydodecanoyl-[acyl-carrier protein] <=> trans-Dodec-2-enoyl-[acp] + H2O (R04965, EC 4.2.1.59). Catalysed by 3-hydroxyacyl-[acyl-carrier protein] dehydratase / trans-2-decenoyl-[acyl-carrier protein] isomerase: fabA; 3-hydroxyacyl-[acyl-carrier-protein] dehydratase: fabZ.
Step 20: trans-Dodec-2-enoyl-[acp] <=> Dodecanoyl-[acyl-carrier protein]. Dodecanoyl-[acyl-carrier protein] + NAD+ <=> trans-Dodec-2-enoyl-[acp] + NADH + H+ (R04724, EC 1.3.1.9). Catalysed by enoyl-[acyl-carrier protein] reductase / trans-2-enoyl-CoA reductase (NAD+): GZH31_12170.
Step 21: Dodecanoyl-[acyl-carrier protein] + Malonyl-[acyl-carrier protein] => 3-Oxotetradecanoyl-[acp]. Dodecanoyl-[acyl-carrier protein] + Malonyl-[acyl-carrier protein] <=> 3-Oxotetradecanoyl-[acp] + CO2 + Acyl-carrier protein (R04726, EC 2.3.1.179). Catalysed by 3-oxoacyl-[acyl-carrier-protein] synthase II: fabF.
Step 22: 3-Oxotetradecanoyl-[acp] <=> (3R)-3-Hydroxytetradecanoyl-[acyl-carrier protein]. Reaction R04566.
Step 23: (3R)-3-Hydroxytetradecanoyl-[acyl-carrier protein] <=> trans-Tetradec-2-enoyl-[acp]. (3R)-3-Hydroxytetradecanoyl-[acyl-carrier protein] <=> trans-Tetradec-2-enoyl-[acp] + H2O (R04568, EC 4.2.1.59). Catalysed by 3-hydroxyacyl-[acyl-carrier protein] dehydratase / trans-2-decenoyl-[acyl-carrier protein] isomerase: fabA; 3-hydroxyacyl-[acyl-carrier-protein] dehydratase: fabZ.
Step 24: trans-Tetradec-2-enoyl-[acp] <=> Tetradecanoyl-[acp]. Tetradecanoyl-[acp] + NAD+ <=> trans-Tetradec-2-enoyl-[acp] + NADH + H+ (R04966, EC 1.3.1.9). Catalysed by enoyl-[acyl-carrier protein] reductase / trans-2-enoyl-CoA reductase (NAD+): GZH31_12170.
Step 25: Tetradecanoyl-[acp] + Malonyl-[acyl-carrier protein] => 3-Oxohexadecanoyl-[acp]. Tetradecanoyl-[acp] + Malonyl-[acyl-carrier protein] <=> 3-Oxohexadecanoyl-[acp] + CO2 + Acyl-carrier protein (R04968, EC 2.3.1.179). Catalysed by 3-oxoacyl-[acyl-carrier-protein] synthase II: fabF.
Step 26: 3-Oxohexadecanoyl-[acp] <=> (3R)-3-Hydroxypalmitoyl-[acyl-carrier protein]. Reaction R04543.
Step 27: (3R)-3-Hydroxypalmitoyl-[acyl-carrier protein] <=> trans-Hexadec-2-enoyl-[acp]. (3R)-3-Hydroxypalmitoyl-[acyl-carrier protein] <=> trans-Hexadec-2-enoyl-[acp] + H2O (R04544, EC 4.2.1.59). Catalysed by 3-hydroxyacyl-[acyl-carrier protein] dehydratase / trans-2-decenoyl-[acyl-carrier protein] isomerase: fabA; 3-hydroxyacyl-[acyl-carrier-protein] dehydratase: fabZ.
Step 28: trans-Hexadec-2-enoyl-[acp] <=> Hexadecanoyl-[acp]. Hexadecanoyl-[acp] + NAD+ <=> trans-Hexadec-2-enoyl-[acp] + NADH + H+ (R04969, EC 1.3.1.9). Catalysed by enoyl-[acyl-carrier protein] reductase / trans-2-enoyl-CoA reductase (NAD+): GZH31_12170.

Further reactions
Acetyl-CoA <=> Malonyl-CoA. ATP + Acetyl-CoA + HCO3- <=> ADP + Orthophosphate + Malonyl-CoA (R00742, EC 6.4.1.2). Catalysed by acetyl-CoA carboxylase, biotin carboxylase subunit: accC (GZH31_15145); acetyl-CoA carboxylase biotin carboxyl carrier protein: GZH31_15150.
Malonyl-CoA => Malonyl-[acyl-carrier protein]. Malonyl-CoA + Acyl-carrier protein <=> CoA + Malonyl-[acyl-carrier protein] (R01626, EC 2.3.1.39). Catalysed by [acyl-carrier-protein] S-malonyltransferase: fabD (GZH31_09095).
Hexadecanoic acid => Palmitoyl-CoA. ATP + Hexadecanoic acid + CoA <=> AMP + Palmitoyl-CoA + Diphosphate (R01280, EC 6.2.1.3). Catalysed by long-chain-fatty-acid---CoA ligase: fadD (GZH31_17755), GZH31_18580.
Acyl-[acyl-carrier protein] + Malonyl-[acyl-carrier protein] => 3-Oxoacyl-[acyl-carrier protein]. Acyl-[acyl-carrier protein] + Malonyl-[acyl-carrier protein] <=> 3-Oxoacyl-[acyl-carrier protein] + CO2 + Acyl-carrier protein (R02768, EC 2.3.1.179). Catalysed by 3-oxoacyl-[acyl-carrier-protein] synthase II: fabF.
(3R)-3-Hydroxyacyl-[acyl-carrier protein] <=> trans-2,3-Dehydroacyl-[acyl-carrier protein]. (3R)-3-Hydroxyacyl-[acyl-carrier protein] <=> trans-2,3-Dehydroacyl-[acyl-carrier protein] + H2O (R10208, EC 4.2.1.59). Catalysed by 3-hydroxyacyl-[acyl-carrier protein] dehydratase / trans-2-decenoyl-[acyl-carrier protein] isomerase: fabA; 3-hydroxyacyl-[acyl-carrier-protein] dehydratase: fabZ.
trans-2,3-Dehydroacyl-[acyl-carrier protein] <=> Acyl-[acyl-carrier protein]. Acyl-[acyl-carrier protein] + NAD+ <=> trans-2,3-Dehydroacyl-[acyl-carrier protein] + NADH + H+ (R01403, EC 1.3.1.9). Catalysed by enoyl-[acyl-carrier protein] reductase / trans-2-enoyl-CoA reductase (NAD+): GZH31_12170.
Hexadecanoyl-[acp] + Malonyl-[acyl-carrier protein] => 3-Oxostearoyl-[acp]. Hexadecanoyl-[acp] + Malonyl-[acyl-carrier protein] <=> 3-Oxostearoyl-[acp] + Acyl-carrier protein + CO2 (R07762, EC 2.3.1.179). Catalysed by 3-oxoacyl-[acyl-carrier-protein] synthase II: fabF.
(3R)-3-Hydroxyoctadecanoyl-[acyl-carrier protein] <=> (2E)-Octadecenoyl-[acp]. (3R)-3-Hydroxyoctadecanoyl-[acyl-carrier protein] <=> (2E)-Octadecenoyl-[acp] + H2O (R07764, EC 2.3.1.-, 4.2.1.-). Catalysed by 3-hydroxyacyl-[acyl-carrier-protein] dehydratase: fabZ.
trans-Dec-2-enoyl-[acp] <=> cis-Dec-3-enoyl-[acp] (R07639, EC 5.3.3.14). Catalysed by 3-hydroxyacyl-[acyl-carrier protein] dehydratase / trans-2-decenoyl-[acyl-carrier protein] isomerase: fabA.
Long-chain fatty acid => Long-chain acyl-CoA. ATP + Long-chain fatty acid + CoA <=> AMP + Diphosphate + Long-chain acyl-CoA (R00390, EC 6.2.1.3). Catalysed by long-chain-fatty-acid---CoA ligase: fadD, GZH31_18580.

Modules complete in this genome
beta-Oxidation, acyl-CoA synthesis (M00086)
Fatty acid biosynthesis, elongation (M00083)
